A KEGG organism pathway
Organism: Priestia flexa (Prokaryotes > Bacteria > Bacilli > Priestia)
Genes are placed on KEGG's reference pathway by orthology. The organism may not use every step.

[Reaction sequence 1]
Step 1: Acetyl-[acyl-carrier protein] + Malonyl-[acyl-carrier protein] => Acetoacetyl-[acp]. Acetyl-[acyl-carrier protein] + Malonyl-[acyl-carrier protein] <=> Acetoacetyl-[acp] + CO2 + Acyl-carrier protein (R04355, EC 2.3.1.179). Catalysed by 3-oxoacyl-[acyl-carrier-protein] synthase II: BC359_16835.
Step 2: Acetoacetyl-[acp] => (3R)-3-Hydroxybutanoyl-[acyl-carrier protein]. (3R)-3-Hydroxybutanoyl-[acyl-carrier protein] + NADP+ <=> Acetoacetyl-[acp] + NADPH + H+ (R04533, EC 1.1.1.100). Catalysed by 3-oxoacyl-[acyl-carrier protein] reductase: BC359_06635, fabG (BC359_07155), BC359_13105.
Step 3: (3R)-3-Hydroxybutanoyl-[acyl-carrier protein] => But-2-enoyl-[acyl-carrier protein]. (3R)-3-Hydroxybutanoyl-[acyl-carrier protein] <=> But-2-enoyl-[acyl-carrier protein] + H2O (R04428, EC 4.2.1.59). Catalysed by 3-hydroxyacyl-[acyl-carrier-protein] dehydratase: BC359_08945.
Step 4: But-2-enoyl-[acyl-carrier protein] => Butyryl-[acp]. Butyryl-[acp] + NAD+ <=> But-2-enoyl-[acyl-carrier protein] + NADH + H+ (R04429, EC 1.3.1.9). Catalysed by enoyl-[acyl-carrier protein] reductase I: BC359_16690. Alternatively: Butyryl-[acp] + NADP+ <=> But-2-enoyl-[acyl-carrier protein] + NADPH + H+ (R04430, EC 1.3.1.10, 1.3.1.104). Catalysed by enoyl-[acyl-carrier protein] reductase I: BC359_16690; enoyl-[acyl-carrier protein] reductase III: BC359_18390.
Step 5: Butyryl-[acp] + Malonyl-[acyl-carrier protein] => 3-Oxohexanoyl-[acp]. Butyryl-[acp] + Malonyl-[acyl-carrier protein] <=> 3-Oxohexanoyl-[acp] + CO2 + Acyl-carrier protein (R04952, EC 2.3.1.179). Catalysed by 3-oxoacyl-[acyl-carrier-protein] synthase II: BC359_16835.
Step 6: 3-Oxohexanoyl-[acp] => (3R)-3-Hydroxyhexanoyl-[acyl-carrier protein]. (3R)-3-Hydroxyhexanoyl-[acyl-carrier protein] + NADP+ <=> 3-Oxohexanoyl-[acp] + NADPH + H+ (R04953, EC 1.1.1.100). Catalysed by 3-oxoacyl-[acyl-carrier protein] reductase: BC359_06635, fabG, BC359_13105.
Step 7: (3R)-3-Hydroxyhexanoyl-[acyl-carrier protein] => trans-Hex-2-enoyl-[acp]. (3R)-3-Hydroxyhexanoyl-[acyl-carrier protein] <=> trans-Hex-2-enoyl-[acp] + H2O (R04954, EC 4.2.1.59). Catalysed by 3-hydroxyacyl-[acyl-carrier-protein] dehydratase: BC359_08945.
Step 8: trans-Hex-2-enoyl-[acp] => Hexanoyl-[acp]. Hexanoyl-[acp] + NAD+ <=> trans-Hex-2-enoyl-[acp] + NADH + H+ (R04955, EC 1.3.1.9). Catalysed by enoyl-[acyl-carrier protein] reductase I: BC359_16690. Alternatively: Hexanoyl-[acp] + NADP+ <=> trans-Hex-2-enoyl-[acp] + NADPH + H+ (R04956, EC 1.3.1.10, 1.3.1.104). Catalysed by enoyl-[acyl-carrier protein] reductase I: BC359_16690; enoyl-[acyl-carrier protein] reductase III: BC359_18390.
Step 9: Hexanoyl-[acp] + Malonyl-[acyl-carrier protein] => 3-Oxooctanoyl-[acp]. Hexanoyl-[acp] + Malonyl-[acyl-carrier protein] <=> 3-Oxooctanoyl-[acp] + CO2 + Acyl-carrier protein (R04957, EC 2.3.1.179). Catalysed by 3-oxoacyl-[acyl-carrier-protein] synthase II: BC359_16835.
Step 10: 3-Oxooctanoyl-[acp] => (3R)-3-Hydroxyoctanoyl-[acyl-carrier protein]. (3R)-3-Hydroxyoctanoyl-[acyl-carrier protein] + NADP+ <=> 3-Oxooctanoyl-[acp] + NADPH + H+ (R04536, EC 1.1.1.100). Catalysed by 3-oxoacyl-[acyl-carrier protein] reductase: BC359_06635, fabG, BC359_13105.
Step 11: (3R)-3-Hydroxyoctanoyl-[acyl-carrier protein] => trans-Oct-2-enoyl-[acp]. (3R)-3-Hydroxyoctanoyl-[acyl-carrier protein] <=> trans-Oct-2-enoyl-[acp] + H2O (R04537, EC 4.2.1.59). Catalysed by 3-hydroxyacyl-[acyl-carrier-protein] dehydratase: BC359_08945.
Step 12: trans-Oct-2-enoyl-[acp] => Octanoyl-[acp]. Octanoyl-[acp] + NAD+ <=> trans-Oct-2-enoyl-[acp] + NADH + H+ (R04958, EC 1.3.1.9). Catalysed by enoyl-[acyl-carrier protein] reductase I: BC359_16690. Alternatively: Octanoyl-[acp] + NADP+ <=> trans-Oct-2-enoyl-[acp] + NADPH + H+ (R04959, EC 1.3.1.10, 1.3.1.104). Catalysed by enoyl-[acyl-carrier protein] reductase I: BC359_16690; enoyl-[acyl-carrier protein] reductase III: BC359_18390.
Step 13: Octanoyl-[acp] + Malonyl-[acyl-carrier protein] => 3-Oxodecanoyl-[acp]. Octanoyl-[acp] + Malonyl-[acyl-carrier protein] <=> 3-Oxodecanoyl-[acp] + CO2 + Acyl-carrier protein (R04960, EC 2.3.1.179). Catalysed by 3-oxoacyl-[acyl-carrier-protein] synthase II: BC359_16835.
Step 14: 3-Oxodecanoyl-[acp] => (3R)-3-Hydroxydecanoyl-[acyl-carrier protein]. (3R)-3-Hydroxydecanoyl-[acyl-carrier protein] + NADP+ <=> 3-Oxodecanoyl-[acp] + NADPH (R04534, EC 1.1.1.100). Catalysed by 3-oxoacyl-[acyl-carrier protein] reductase: BC359_06635, fabG, BC359_13105.
Step 15: (3R)-3-Hydroxydecanoyl-[acyl-carrier protein] => trans-Dec-2-enoyl-[acp]. (3R)-3-Hydroxydecanoyl-[acyl-carrier protein] <=> trans-Dec-2-enoyl-[acp] + H2O (R04535, EC 4.2.1.59). Catalysed by 3-hydroxyacyl-[acyl-carrier-protein] dehydratase: BC359_08945.
Step 16: trans-Dec-2-enoyl-[acp] => Decanoyl-[acp]. Decanoyl-[acp] + NAD+ <=> trans-Dec-2-enoyl-[acp] + NADH + H+ (R04961, EC 1.3.1.9). Catalysed by enoyl-[acyl-carrier protein] reductase I: BC359_16690. Alternatively: Decanoyl-[acp] + NADP+ <=> trans-Dec-2-enoyl-[acp] + NADPH + H+ (R04962, EC 1.3.1.10, 1.3.1.104). Catalysed by enoyl-[acyl-carrier protein] reductase I: BC359_16690; enoyl-[acyl-carrier protein] reductase III: BC359_18390.
Step 17: Decanoyl-[acp] + Malonyl-[acyl-carrier protein] => 3-Oxododecanoyl-[acp]. Decanoyl-[acp] + Malonyl-[acyl-carrier protein] <=> 3-Oxododecanoyl-[acp] + CO2 + Acyl-carrier protein (R04963, EC 2.3.1.179). Catalysed by 3-oxoacyl-[acyl-carrier-protein] synthase II: BC359_16835.
Step 18: 3-Oxododecanoyl-[acp] => (3R)-3-Hydroxydodecanoyl-[acyl-carrier protein]. (3R)-3-Hydroxydodecanoyl-[acyl-carrier protein] + NADP+ <=> 3-Oxododecanoyl-[acp] + NADPH + H+ (R04964, EC 1.1.1.100). Catalysed by 3-oxoacyl-[acyl-carrier protein] reductase: BC359_06635, fabG, BC359_13105.
Step 19: (3R)-3-Hydroxydodecanoyl-[acyl-carrier protein] => trans-Dodec-2-enoyl-[acp]. (3R)-3-Hydroxydodecanoyl-[acyl-carrier protein] <=> trans-Dodec-2-enoyl-[acp] + H2O (R04965, EC 4.2.1.59). Catalysed by 3-hydroxyacyl-[acyl-carrier-protein] dehydratase: BC359_08945.
Step 20: trans-Dodec-2-enoyl-[acp] => Dodecanoyl-[acyl-carrier protein]. Dodecanoyl-[acyl-carrier protein] + NAD+ <=> trans-Dodec-2-enoyl-[acp] + NADH + H+ (R04724, EC 1.3.1.9). Catalysed by enoyl-[acyl-carrier protein] reductase I: BC359_16690. Alternatively: Dodecanoyl-[acyl-carrier protein] + NADP+ <=> trans-Dodec-2-enoyl-[acp] + NADPH + H+ (R04725, EC 1.3.1.10, 1.3.1.104). Catalysed by enoyl-[acyl-carrier protein] reductase I: BC359_16690; enoyl-[acyl-carrier protein] reductase III: BC359_18390.
Step 21: Dodecanoyl-[acyl-carrier protein] + Malonyl-[acyl-carrier protein] => 3-Oxotetradecanoyl-[acp]. Dodecanoyl-[acyl-carrier protein] + Malonyl-[acyl-carrier protein] <=> 3-Oxotetradecanoyl-[acp] + CO2 + Acyl-carrier protein (R04726, EC 2.3.1.179). Catalysed by 3-oxoacyl-[acyl-carrier-protein] synthase II: BC359_16835.
Step 22: 3-Oxotetradecanoyl-[acp] => (3R)-3-Hydroxytetradecanoyl-[acyl-carrier protein]. (3R)-3-Hydroxytetradecanoyl-[acyl-carrier protein] + NADP+ <=> 3-Oxotetradecanoyl-[acp] + NADPH + H+ (R04566, EC 1.1.1.100). Catalysed by 3-oxoacyl-[acyl-carrier protein] reductase: BC359_06635, fabG, BC359_13105.
Step 23: (3R)-3-Hydroxytetradecanoyl-[acyl-carrier protein] => trans-Tetradec-2-enoyl-[acp]. (3R)-3-Hydroxytetradecanoyl-[acyl-carrier protein] <=> trans-Tetradec-2-enoyl-[acp] + H2O (R04568, EC 4.2.1.59). Catalysed by 3-hydroxyacyl-[acyl-carrier-protein] dehydratase: BC359_08945.
Step 24: trans-Tetradec-2-enoyl-[acp] => Tetradecanoyl-[acp]. Tetradecanoyl-[acp] + NAD+ <=> trans-Tetradec-2-enoyl-[acp] + NADH + H+ (R04966, EC 1.3.1.9). Catalysed by enoyl-[acyl-carrier protein] reductase I: BC359_16690. Alternatively: Tetradecanoyl-[acp] + NADP+ <=> trans-Tetradec-2-enoyl-[acp] + NADPH + H+ (R04967, EC 1.3.1.10, 1.3.1.104). Catalysed by enoyl-[acyl-carrier protein] reductase I: BC359_16690; enoyl-[acyl-carrier protein] reductase III: BC359_18390.
Step 25: Tetradecanoyl-[acp] + Malonyl-[acyl-carrier protein] => 3-Oxohexadecanoyl-[acp]. Tetradecanoyl-[acp] + Malonyl-[acyl-carrier protein] <=> 3-Oxohexadecanoyl-[acp] + CO2 + Acyl-carrier protein (R04968, EC 2.3.1.179). Catalysed by 3-oxoacyl-[acyl-carrier-protein] synthase II: BC359_16835.
Step 26: 3-Oxohexadecanoyl-[acp] => (3R)-3-Hydroxypalmitoyl-[acyl-carrier protein]. (3R)-3-Hydroxypalmitoyl-[acyl-carrier protein] + NADP+ <=> 3-Oxohexadecanoyl-[acp] + NADPH + H+ (R04543, EC 1.1.1.100). Catalysed by 3-oxoacyl-[acyl-carrier protein] reductase: BC359_06635, fabG, BC359_13105.
Step 27: (3R)-3-Hydroxypalmitoyl-[acyl-carrier protein] => trans-Hexadec-2-enoyl-[acp]. (3R)-3-Hydroxypalmitoyl-[acyl-carrier protein] <=> trans-Hexadec-2-enoyl-[acp] + H2O (R04544, EC 4.2.1.59). Catalysed by 3-hydroxyacyl-[acyl-carrier-protein] dehydratase: BC359_08945.
Step 28: trans-Hexadec-2-enoyl-[acp] => Hexadecanoyl-[acp]. Hexadecanoyl-[acp] + NAD+ <=> trans-Hexadec-2-enoyl-[acp] + NADH + H+ (R04969, EC 1.3.1.9). Catalysed by enoyl-[acyl-carrier protein] reductase I: BC359_16690. Alternatively: Hexadecanoyl-[acp] + NADP+ <=> trans-Hexadec-2-enoyl-[acp] + NADPH + H+ (R04970, EC 1.3.1.10, 1.3.1.104). Catalysed by enoyl-[acyl-carrier protein] reductase I: BC359_16690; enoyl-[acyl-carrier protein] reductase III: BC359_18390.

[Reaction sequence 2 (genes listed for only part of it)]
Step 1: Acetyl-CoA => Malonyl-CoA. ATP + Acetyl-CoA + HCO3- <=> ADP + Orthophosphate + Malonyl-CoA (R00742, EC 6.4.1.2). Catalysed by acetyl-CoA carboxylase, biotin carboxylase subunit: BC359_05435, BC359_06285, BC359_11480; acetyl-CoA carboxylase carboxyl transferase subunit alpha: BC359_03860; acetyl-CoA carboxylase carboxyl transferase subunit beta: BC359_03855; acetyl-CoA carboxylase biotin carboxyl carrier protein: BC359_05430, BC359_06290, BC359_11485.
Step 2: Malonyl-CoA => Malonyl-[acyl-carrier protein]. Malonyl-CoA + Acyl-carrier protein <=> CoA + Malonyl-[acyl-carrier protein] (R01626, EC 2.3.1.39). Catalysed by [acyl-carrier-protein] S-malonyltransferase: BC359_06630.
Step 3: From the substrate of step 1: Acetyl-CoA => Acetyl-[acyl-carrier protein]. Reaction R01624. No gene is listed for this step.
Step 4: Acetyl-[acyl-carrier protein] + Malonyl-[acyl-carrier protein] => Acetoacetyl-[acp]. Reaction R04355 (BC359_16835), as in step 1 of reaction sequence 1.
Alternative to steps 3-4: Acetyl-CoA + Malonyl-[acyl-carrier protein] => Acetoacetyl-[acp]. Acetyl-CoA + Malonyl-[acyl-carrier protein] <=> Acetoacetyl-[acp] + CoA + CO2 (R10707, EC 2.3.1.180). Catalysed by 3-oxoacyl-[acyl-carrier-protein] synthase III: BC359_10450, BC359_16840.

[Reaction sequence 3 (genes listed for only part of it)]
Step 1: Palmitoyl-CoA => trans-Hexadec-2-enoyl-CoA. Reaction R01279. No gene is listed for this step.
Step 2: trans-Hexadec-2-enoyl-CoA <=> (S)-3-Hydroxyhexadecanoyl-CoA. (S)-3-Hydroxyhexadecanoyl-CoA <=> trans-Hexadec-2-enoyl-CoA + H2O (R04738, EC 4.2.1.17). Catalysed by enoyl-CoA hydratase: BC359_04075.
Step 3: (S)-3-Hydroxyhexadecanoyl-CoA <=> 3-Oxopalmitoyl-CoA. (S)-3-Hydroxyhexadecanoyl-CoA + NAD+ <=> 3-Oxopalmitoyl-CoA + NADH + H+ (R04737, EC 1.1.1.35). Catalysed by 3-hydroxyacyl-CoA dehydrogenase: BC359_02600.
Step 4: 3-Oxopalmitoyl-CoA <=> Tetradecanoyl-CoA + Acetyl-CoA. Tetradecanoyl-CoA + Acetyl-CoA <=> CoA + 3-Oxopalmitoyl-CoA (R03991, EC 2.3.1.16). Catalysed by acetyl-CoA acyltransferase: BC359_02605.
Step 5: Tetradecanoyl-CoA => trans-Tetradec-2-enoyl-CoA. Reaction R03990. No gene is listed for this step.
Step 6: trans-Tetradec-2-enoyl-CoA <=> (S)-3-Hydroxytetradecanoyl-CoA. (S)-3-Hydroxytetradecanoyl-CoA <=> trans-Tetradec-2-enoyl-CoA + H2O (R04740, EC 4.2.1.17). Catalysed by enoyl-CoA hydratase: BC359_04075.
Step 7: (S)-3-Hydroxytetradecanoyl-CoA <=> 3-Oxotetradecanoyl-CoA. (S)-3-Hydroxytetradecanoyl-CoA + NAD+ <=> 3-Oxotetradecanoyl-CoA + NADH (R04739, EC 1.1.1.35). Catalysed by 3-hydroxyacyl-CoA dehydrogenase: BC359_02600.
Step 8: 3-Oxotetradecanoyl-CoA <=> Lauroyl-CoA + Acetyl-CoA. Lauroyl-CoA + Acetyl-CoA <=> CoA + 3-Oxotetradecanoyl-CoA (R03858, EC 2.3.1.16). Catalysed by acetyl-CoA acyltransferase: BC359_02605.
Step 9: Lauroyl-CoA => 2-trans-Dodecenoyl-CoA. Reaction R03857. No gene is listed for this step.
Step 10: 2-trans-Dodecenoyl-CoA <=> (S)-3-Hydroxydodecanoyl-CoA. (S)-3-Hydroxydodecanoyl-CoA <=> 2-trans-Dodecenoyl-CoA + H2O (R04170, EC 4.2.1.17). Catalysed by enoyl-CoA hydratase: BC359_04075.
Step 11: (S)-3-Hydroxydodecanoyl-CoA <=> 3-Oxododecanoyl-CoA. (S)-3-Hydroxydodecanoyl-CoA + NAD+ <=> 3-Oxododecanoyl-CoA + NADH + H+ (R04741, EC 1.1.1.35). Catalysed by 3-hydroxyacyl-CoA dehydrogenase: BC359_02600.
Step 12: 3-Oxododecanoyl-CoA <=> Decanoyl-CoA + Acetyl-CoA. Decanoyl-CoA + Acetyl-CoA <=> CoA + 3-Oxododecanoyl-CoA (R04742, EC 2.3.1.16). Catalysed by acetyl-CoA acyltransferase: BC359_02605.
Step 13: Decanoyl-CoA => trans-Dec-2-enoyl-CoA. Reaction R04754. No gene is listed for this step.
Step 14: trans-Dec-2-enoyl-CoA <=> (S)-Hydroxydecanoyl-CoA. (S)-Hydroxydecanoyl-CoA <=> trans-Dec-2-enoyl-CoA + H2O (R04744, EC 4.2.1.17). Catalysed by enoyl-CoA hydratase: BC359_04075.
Step 15: (S)-Hydroxydecanoyl-CoA <=> 3-Oxodecanoyl-CoA. (S)-Hydroxydecanoyl-CoA + NAD+ <=> 3-Oxodecanoyl-CoA + NADH + H+ (R04743, EC 1.1.1.35). Catalysed by 3-hydroxyacyl-CoA dehydrogenase: BC359_02600.
Step 16: 3-Oxodecanoyl-CoA <=> Octanoyl-CoA + Acetyl-CoA. Octanoyl-CoA + Acetyl-CoA <=> CoA + 3-Oxodecanoyl-CoA (R03778, EC 2.3.1.16). Catalysed by acetyl-CoA acyltransferase: BC359_02605.
Step 17: Octanoyl-CoA => trans-Oct-2-enoyl-CoA. Reaction R03777. No gene is listed for this step.
Step 18: trans-Oct-2-enoyl-CoA <=> (S)-3-Hydroxyoctanoyl-CoA. (S)-3-Hydroxyoctanoyl-CoA <=> trans-Oct-2-enoyl-CoA + H2O (R04746, EC 4.2.1.17). Catalysed by enoyl-CoA hydratase: BC359_04075.
Step 19: (S)-3-Hydroxyoctanoyl-CoA <=> 3-Oxooctanoyl-CoA. (S)-3-Hydroxyoctanoyl-CoA + NAD+ <=> 3-Oxooctanoyl-CoA + NADH + H+ (R04745, EC 1.1.1.35). Catalysed by 3-hydroxyacyl-CoA dehydrogenase: BC359_02600.
Step 20: 3-Oxooctanoyl-CoA <=> Hexanoyl-CoA + Acetyl-CoA. Hexanoyl-CoA + Acetyl-CoA <=> CoA + 3-Oxooctanoyl-CoA (R04747, EC 2.3.1.16). Catalysed by acetyl-CoA acyltransferase: BC359_02605.
Step 21: Hexanoyl-CoA => trans-Hex-2-enoyl-CoA. Reaction R04751. No gene is listed for this step.
Step 22: trans-Hex-2-enoyl-CoA <=> (S)-Hydroxyhexanoyl-CoA. Reaction R04749. No gene is listed for this step.
Step 23: (S)-Hydroxyhexanoyl-CoA <=> 3-Oxohexanoyl-CoA. (S)-Hydroxyhexanoyl-CoA + NAD+ <=> 3-Oxohexanoyl-CoA + NADH + H+ (R04748, EC 1.1.1.35). Catalysed by 3-hydroxyacyl-CoA dehydrogenase: BC359_02600.
Step 24: 3-Oxohexanoyl-CoA <=> Butanoyl-CoA + Acetyl-CoA. Acetyl-CoA + Butanoyl-CoA <=> CoA + 3-Oxohexanoyl-CoA (R01177, EC 2.3.1.16, 2.3.1.9). Catalysed by acetyl-CoA C-acetyltransferase: BC359_05710; acetyl-CoA acyltransferase: BC359_02605.
Step 25: Butanoyl-CoA <=> Crotonoyl-CoA. Reaction R01175. No gene is listed for this step.
Step 26: Crotonoyl-CoA <=> (S)-3-Hydroxybutanoyl-CoA. (S)-3-Hydroxybutanoyl-CoA <=> Crotonoyl-CoA + H2O (R03026, EC 4.2.1.17). Catalysed by enoyl-CoA hydratase: BC359_04075.
Step 27: (S)-3-Hydroxybutanoyl-CoA <=> Acetoacetyl-CoA. (S)-3-Hydroxybutanoyl-CoA + NAD+ <=> Acetoacetyl-CoA + NADH + H+ (R01975, EC 1.1.1.35). Catalysed by 3-hydroxyacyl-CoA dehydrogenase: BC359_02600.
Step 28: Acetoacetyl-CoA <=> Acetyl-CoA. 2 Acetyl-CoA <=> CoA + Acetoacetyl-CoA (R00238, EC 2.3.1.16, 2.3.1.9). Catalysed by acetyl-CoA C-acetyltransferase: BC359_05710; acetyl-CoA acyltransferase: BC359_02605.

[Further reactions]
Hexadecanoic acid => Palmitoyl-CoA. ATP + Hexadecanoic acid + CoA <=> AMP + Palmitoyl-CoA + Diphosphate (R01280, EC 6.2.1.3). Catalysed by long-chain-fatty-acid---CoA ligase: BC359_04065, BC359_17215.
Hexadecanoyl-[acp] => 3-Oxostearoyl-[acp]. Hexadecanoyl-[acp] + Malonyl-[acyl-carrier protein] <=> 3-Oxostearoyl-[acp] + Acyl-carrier protein + CO2 (R07762, EC 2.3.1.179). Catalysed by 3-oxoacyl-[acyl-carrier-protein] synthase II: BC359_16835.
3-Oxostearoyl-[acp] => (3R)-3-Hydroxyoctadecanoyl-[acyl-carrier protein]. 3-Oxostearoyl-[acp] + NADPH + H+ <=> (3R)-3-Hydroxyoctadecanoyl-[acyl-carrier protein] + NADP+ (R07763, EC 1.1.1.100). Catalysed by 3-oxoacyl-[acyl-carrier protein] reductase: BC359_06635, fabG, BC359_13105.
(3R)-3-Hydroxyoctadecanoyl-[acyl-carrier protein] => (2E)-Octadecenoyl-[acp]. (3R)-3-Hydroxyoctadecanoyl-[acyl-carrier protein] <=> (2E)-Octadecenoyl-[acp] + H2O (R07764, EC 2.3.1.-, 4.2.1.-). Catalysed by 3-hydroxyacyl-[acyl-carrier-protein] dehydratase: BC359_08945.
(2E)-Octadecenoyl-[acp] => Octadecanoyl-[acyl-carrier protein]. (2E)-Octadecenoyl-[acp] + NADH + H+ <=> Octadecanoyl-[acyl-carrier protein] + NAD+ (R07765, EC 1.3.1.9). Catalysed by enoyl-[acyl-carrier protein] reductase I: BC359_16690.

The pathway described above: Fatty acid metabolism - Priestia flexa
KEGG pathway bfx01212
Class: Pathway map

[Modules complete in this genome]
beta-Oxidation, acyl-CoA synthesis (M00086)
Fatty acid biosynthesis, initiation (M00082)
Fatty acid biosynthesis, elongation (M00083)
